A KEGG organism pathway
Organism: Staphylococcus aureus subsp. aureus SA957 (CA-MRSA) (Prokaryotes > Bacteria > Bacilli > Staphylococcus)
Derived from the reference map by orthology, which does not show that the pathway is active here.

[Reaction sequence 1]
1. Dimethylallyl diphosphate + Isopentenyl diphosphate => Geranyl diphosphate. Dimethylallyl diphosphate + Isopentenyl diphosphate <=> Diphosphate + Geranyl diphosphate (R01658, EC 2.5.1.1). Catalysed by geranylgeranyl diphosphate synthase, type II: SA957_1476.
2. Geranyl diphosphate + Isopentenyl diphosphate => trans,trans-Farnesyl diphosphate. Geranyl diphosphate + Isopentenyl diphosphate <=> Diphosphate + trans,trans-Farnesyl diphosphate (R02003, EC 2.5.1.10). Catalysed by geranylgeranyl diphosphate synthase, type II: SA957_1476.
3. trans,trans-Farnesyl diphosphate + Isopentenyl diphosphate => Geranylgeranyl diphosphate. trans,trans-Farnesyl diphosphate + Isopentenyl diphosphate <=> Diphosphate + Geranylgeranyl diphosphate (R02061, EC 2.5.1.29). Catalysed by geranylgeranyl diphosphate synthase, type II: SA957_1476.

[Reaction sequence 2 (genes listed for only part of it)]
1. Acetyl-CoA <=> Acetoacetyl-CoA. 2 Acetyl-CoA <=> CoA + Acetoacetyl-CoA (R00238, EC 2.3.1.9). Catalysed by acetyl-CoA C-acetyltransferase: thl (SA957_0325), SA957_0531.
2. Acetoacetyl-CoA + Acetyl-CoA => (S)-3-Hydroxy-3-methylglutaryl-CoA. (S)-3-Hydroxy-3-methylglutaryl-CoA + CoA <=> Acetyl-CoA + H2O + Acetoacetyl-CoA (R01978, EC 2.3.3.10). Catalysed by hydroxymethylglutaryl-CoA synthase: mvaS (SA957_2382).
3. (S)-3-Hydroxy-3-methylglutaryl-CoA => (R)-Mevalonate. Reaction R02082. No gene is listed for this step.
4. (R)-Mevalonate => (R)-5-Phosphomevalonate. ATP + (R)-Mevalonate <=> ADP + (R)-5-Phosphomevalonate (R02245, EC 2.7.1.36). Catalysed by mevalonate kinase: mvaK1 (SA957_0546).
5. (R)-5-Phosphomevalonate => (R)-5-Diphosphomevalonate. ATP + (R)-5-Phosphomevalonate <=> ADP + (R)-5-Diphosphomevalonate (R03245, EC 2.7.4.2). Catalysed by phosphomevalonate kinase: mvaK2 (SA957_0548).
6. (R)-5-Diphosphomevalonate => Isopentenyl diphosphate. ATP + (R)-5-Diphosphomevalonate <=> ADP + Orthophosphate + Isopentenyl diphosphate + CO2 (R01121, EC 4.1.1.33). Catalysed by diphosphomevalonate decarboxylase: mvaD (SA957_0547).
7. Isopentenyl diphosphate <=> Dimethylallyl diphosphate (R01123, EC 5.3.3.2). Catalysed by isopentenyl-diphosphate Delta-isomerase: fni (SA957_2175).

[Further reactions]
* (S)-3-Hydroxy-3-methylglutaryl-CoA <=> (R)-Mevalonate. (R)-Mevalonate + CoA + 2 NAD+ <=> (S)-3-Hydroxy-3-methylglutaryl-CoA + 2 NADH + 2 H+ (R02081, EC 1.1.1.88). Catalysed by hydroxymethylglutaryl-CoA reductase: mvaA (SA957_2381).
* 4-(Cytidine 5'-diphospho)-2-C-methyl-D-erythritol => 2-Phospho-4-(cytidine 5'-diphospho)-2-C-methyl-D-erythritol. 4-(Cytidine 5'-diphospho)-2-C-methyl-D-erythritol + ATP <=> 2-Phospho-4-(cytidine 5'-diphospho)-2-C-methyl-D-erythritol + ADP (R05634, EC 2.7.1.148). Catalysed by 4-diphosphocytidyl-2-C-methyl-D-erythritol kinase: ispE (SA957_0448).
* trans,trans-Farnesyl diphosphate => di-trans,poly-cis-Undecaprenyl diphosphate. trans,trans-Farnesyl diphosphate + 8 Isopentenyl diphosphate <=> di-trans,poly-cis-Undecaprenyl diphosphate + 8 Diphosphate (R06447, EC 2.5.1.31). Catalysed by undecaprenyl diphosphate synthase: uppS (SA957_1148).
* trans,trans-Farnesyl diphosphate => all-trans-Heptaprenyl diphosphate. trans,trans-Farnesyl diphosphate + 4 Isopentenyl diphosphate <=> all-trans-Heptaprenyl diphosphate + 4 Diphosphate (R09247, EC 2.5.1.30). Catalysed by heptaprenyl diphosphate synthase component 1: SA957_1360; heptaprenyl diphosphate synthase component 2: SA957_1358.

This pathway is Terpenoid backbone biosynthesis - Staphylococcus aureus subsp. aureus SA957 (CA-MRSA).
KEGG pathway sauu00900
Class: Metabolism > Metabolism of terpenoids and polyketides

[Modules complete in this genome]
* C10-C20 isoprenoid biosynthesis, bacteria (M00364)
